# Sulfur relay system - Pseudoalteromonas sp. R3
KEGG pathway psrr04122
Organism: Pseudoalteromonas sp. R3 (Prokaryotes > Bacteria > other Gammaproteobacteria > Pseudoalteromonas)
Derived from the reference map by orthology, which does not show that the pathway is active here.
Class: Genetic Information Processing > Folding, sorting and degradation

## Interactions and regulation (reference wiring, genes placed by orthology)
- Key: -> activation, -| inhibition, => induced expression, =| repressed expression, --- binding, -+- dissociation, ..> indirect effect, -/- lost interaction, ... state change.
- ELR70_17435 [iscS]/ELR70_21235 [iscS] -> tusA
- tusA -> ELR70_13540 [tusD]
- ELR70_13540 [tusD] -> tusC; tusE
- tusE -> mnmA (binding/association)
- ELR70_17435 [iscS]/ELR70_21235 [iscS] -> ELR70_06085 [moeB]
- ELR70_13530 [tusB] -> tusC

## Genes
- ELR70_17435: aminotransferase class V-fold PLP-dependent enzyme [K04487; EC 2.8.1.7]
- ELR70_21235: IscS subfamily cysteine desulfurase [K04487; EC 2.8.1.7]
- tusA (ELR70_04945): (GenBank) sulfurtransferase TusA [K04085; EC 2.8.1.-]
- ELR70_13530: tRNA 2-thiouridine-synthesizing protein [K07237]
- tusC (ELR70_13535): (GenBank) sulfurtransferase complex subunit TusC [K07236]
- ELR70_13540: sulfurtransferase TusD [K07235; EC 2.8.1.-]
- [EC:2.8.1.-]
- tusE (ELR70_13525): (GenBank) TusE/DsrC/DsvC family sulfur relay protein [K11179; EC 2.8.1.-]
- mnmA (ELR70_12915): (GenBank) tRNA 2-thiouridine(34) synthase MnmA [K00566; EC 2.8.1.13]
- ELR70_06085: HesA/MoeB/ThiF family protein [K21029; EC 2.7.7.80]
- thiS (ELR70_06070): (GenBank) sulfur carrier protein ThiS [K03154]
